# Metabolic pathways - Streptomyces spectabilis (part 9 of 10)
KEGG pathway sspb01100
Organism: Streptomyces spectabilis (Prokaryotes > Bacteria > Actinomycetota > Streptomyces)
The steps and any description are KEGG's general ones. This genome's genes are matched to them by orthology.

Further reactions
L-Alanine <=> D-Alanine (R00401, EC 5.1.1.1). Catalysed by alanine racemase: alr (CP982_25415).
Formyl-CoA + Oxalate <=> Oxalyl-CoA + Formate. Formyl-CoA + Oxalate <=> Formate + Oxalyl-CoA (R07290, EC 2.8.3.16). Catalysed by formyl-CoA transferase: frc (CP982_33590).
L-Citrulline <=> L-Arginine. L-Arginine + H2O <=> L-Citrulline + Ammonia (R00552, EC 3.5.3.6). Catalysed by arginine deiminase: CP982_31360.
4-Guanidinobutanamide <=> 4-Guanidinobutanoate. 4-Guanidinobutanamide + H2O <=> 4-Guanidinobutanoate + Ammonia (R03180, EC 3.5.1.4). Catalysed by amidase: CP982_03070, CP982_03905, CP982_04390, CP982_04590, CP982_27025, CP982_35785, CP982_38245, CP982_41030, CP982_41055.
4-Guanidinobutanoate <=> 4-Aminobutanoate. L-Arginine + 4-Aminobutanoate <=> L-Ornithine + 4-Guanidinobutanoate (R01989, EC 2.1.4.1). Catalysed by glycine amidinotransferase: CP982_06080.
D-Arginine <=> 5-Guanidino-2-oxopentanoate. D-Arginine + H2O + Oxygen <=> 5-Guanidino-2-oxopentanoate + Ammonia + Hydrogen peroxide (R02923, EC 1.4.3.3). Catalysed by D-amino-acid oxidase: CP982_34075.
Indole <=> L-Tryptophan. L-Serine + Indole <=> L-Tryptophan + H2O (R00674, EC 4.2.1.20). Catalysed by tryptophan synthase alpha chain: CP982_11995; tryptophan synthase beta chain: trpB.
Pyridoxal phosphate <=> Pyridoxamine phosphate. Pyridoxamine phosphate + H2O + Oxygen <=> Pyridoxal phosphate + Ammonia + Hydrogen peroxide (R00277, EC 1.4.3.5). Catalysed by pyridoxamine 5'-phosphate oxidase: CP982_19335, pdxH.
D-Gluconic acid <=> D-Glucono-1,5-lactone. D-Glucono-1,5-lactone + H2O <=> D-Gluconic acid (R01519, EC 3.1.1.17). Catalysed by gluconolactonase: CP982_39995.
D-Glucono-1,5-lactone <=> beta-D-Glucose. beta-D-Glucose + NAD+ <=> D-Glucono-1,5-lactone + NADH + H+ (R01520, EC 1.1.1.47). Catalysed by glucose 1-dehydrogenase: CP982_22355.
D-Glucono-1,5-lactone <=> beta-D-Glucose. beta-D-Glucose + NADP+ <=> D-Glucono-1,5-lactone + NADPH + H+ (R01521, EC 1.1.1.47). Catalysed by glucose 1-dehydrogenase: CP982_22355.
D-Gluconic acid <=> 6-Phospho-D-gluconate. ATP + D-Gluconic acid <=> ADP + 6-Phospho-D-gluconate (R01737, EC 2.7.1.12). Catalysed by gluconokinase: CP982_09860.
O-Phospho-L-serine <=> L-Cysteine. O-Phospho-L-serine + Hydrogen sulfide <=> L-Cysteine + Orthophosphate (R07274, EC 2.5.1.47). Catalysed by cysteine synthase: CP982_38045.
O-Phospho-L-serine <=> S-Sulfo-L-cysteine. O-Phospho-L-serine + Thiosulfate <=> S-Sulfo-L-cysteine + Orthophosphate (R12092, EC 2.8.5.1). Catalysed by S-sulfo-L-cysteine synthase (3-phospho-L-serine-dependent): CP982_39520.
3-Hydroxy-9,10-secoandrosta-1,3,5(10)-triene-9,17-dione <=> 3,4-Dihydroxy-9,10-secoandrosta-1,3,5(10)-triene-9,17-dione. 3-Hydroxy-9,10-secoandrosta-1,3,5(10)-triene-9,17-dione + Reduced FMN + Oxygen <=> 3,4-Dihydroxy-9,10-secoandrosta-1,3,5(10)-triene-9,17-dione + FMN + H2O (R09819, EC 1.14.14.12). Catalysed by 3-hydroxy-9,10-secoandrosta-1,3,5(10)-triene-9,17-dione monooxygenase reductase component: CP982_00525, CP982_03110, CP982_14340, CP982_19370.
3-Hydroxy-5,9,17-trioxo-4,5:9,10-disecoandrosta-1(10),2-dien-4-oate <=> 3-[(3aS,4S,7aS)-7a-Methyl-1,5-dioxo-octahydro-1H-inden-4-yl]propanoate. 3-Hydroxy-5,9,17-trioxo-4,5:9,10-disecoandrosta-1(10),2-dien-4-oate + H2O <=> 3-[(3aS,4S,7aS)-7a-Methyl-1,5-dioxo-octahydro-1H-inden-4-yl]propanoate + (2Z,4Z)-2-Hydroxyhexa-2,4-dienoate (R09883, EC 3.7.1.17). Catalysed by 4,5:9,10-diseco-3-hydroxy-5,9,17-trioxoandrosta-1(10),2-diene-4-oate hydrolase: CP982_11900.
3-[(3aS,4S,7aS)-7a-Methyl-1,5-dioxo-octahydro-1H-inden-4-yl]propanoate <=> 3-[(3aS,4S,7aS)-7a-Methyl-1,5-dioxo-octahydro-1H-inden-4-yl]propanoyl-CoA. ATP + 3-[(3aS,4S,7aS)-7a-Methyl-1,5-dioxo-octahydro-1H-inden-4-yl]propanoate + CoA <=> AMP + Diphosphate + 3-[(3aS,4S,7aS)-7a-Methyl-1,5-dioxo-octahydro-1H-inden-4-yl]propanoyl-CoA (R10769, EC 6.2.1.41). Catalysed by HIP---CoA ligase: CP982_19280.
Thymine <=> Thymidine. Thymidine + Orthophosphate <=> Thymine + 2-Deoxy-D-ribose 1-phosphate (R01570, EC 2.4.2.4). Catalysed by thymidine phosphorylase: CP982_26300.
Thymidine <=> dTMP. ATP + Thymidine <=> ADP + dTMP (R01567, EC 2.7.1.21). Catalysed by thymidine kinase: CP982_30960.
dTTP <=> dTMP. dTTP + H2O <=> dTMP + Diphosphate (R11323, EC 3.6.1.-). Catalysed by nucleoside triphosphate pyrophosphatase: CP982_26455.
Thymidine <=> dTMP. dTMP + H2O <=> Thymidine + Orthophosphate (R01569, EC 3.1.3.5). Catalysed by 5'-nucleotidase: CP982_20395; 5'-nucleotidase: CP982_16895.
7,8-Diaminononanoate <=> 8-Amino-7-(carboxyamino)nonanoate. 7,8-Diaminononanoate + CO2 <=> 8-Amino-7-(carboxyamino)nonanoate (R12933, EC 6.3.3.3). Catalysed by dethiobiotin synthetase: bioD.
3-Hydroxypimeloyl-CoA <=> 3-Oxopimeloyl-CoA. 3-Hydroxypimeloyl-CoA + NAD+ <=> 3-Oxopimeloyl-CoA + NADH + H+ (R05305, EC 1.1.1.35). Catalysed by 3-hydroxyacyl-CoA dehydrogenase / enoyl-CoA hydratase / 3-hydroxybutyryl-CoA epimerase: CP982_34035.
3-Oxopimeloyl-CoA <=> Glutaryl-CoA. 3-Oxopimeloyl-CoA + CoA <=> Glutaryl-CoA + Acetyl-CoA (R05586, EC 2.3.1.16). Catalysed by acetyl-CoA acyltransferase: CP982_07120, CP982_13540, CP982_13665, CP982_31690, CP982_33790.
Urea <=> HCO3-. Urea + 2 H2O <=> HCO3- + 2 Ammonia (R13420, EC 3.5.1.5). Catalysed by urease subunit alpha: CP982_06555, CP982_29525; urease subunit beta: CP982_06560; urease subunit gamma: CP982_06565; urease subunit gamma/beta: ureA (CP982_29520).
HCO3- <=> CO2. HCO3- + H+ <=> CO2 + H2O (R10092, EC 4.2.1.1). Catalysed by carbonic anhydrase: CP982_01430, CP982_03480, CP982_12275, CP982_23270.
ADP-glucose <=> alpha-Maltose 1-phosphate. ADP-glucose + D-Glucose 1-phosphate <=> ADP + alpha-Maltose 1-phosphate (R11530, EC 2.4.1.342). Catalysed by alpha-maltose-1-phosphate synthase: glgA (CP982_35230).
alpha-Maltose 1-phosphate <=> Amylose. alpha-Maltose 1-phosphate + Amylose(n) <=> Orthophosphate + Amylose(n+2) (R09994, EC 2.4.99.16). Catalysed by starch synthase (maltosyl-transferring): CP982_28960.
Starch <=> Dextrin. Starch <=> Dextrin + Maltose (R02112, EC 3.2.1.1). Catalysed by alpha-amylase: CP982_06115; maltose alpha-D-glucosyltransferase / alpha-amylase: treS (CP982_00350), treS (CP982_28955).
Maltodextrin <=> Maltose. Maltodextrin + H2O <=> Maltose (R11262, EC 3.2.1.1). Catalysed by alpha-amylase: CP982_06115; maltose alpha-D-glucosyltransferase / alpha-amylase: treS.
Maltose <=> D-Glucose. Maltose + H2O <=> 2 D-Glucose (R00028, EC 3.2.1.20). Catalysed by alpha-glucosidase: CP982_06125, CP982_08210, CP982_13000.
Maltose <=> alpha,alpha-Trehalose (R01557, EC 5.4.99.16). Catalysed by maltose alpha-D-glucosyltransferase / alpha-amylase: treS.
Maltose <=> D-Glucose. Amylose + n D-Glucose <=> n Maltose (R05196, EC 2.4.1.25). Catalysed by 4-alpha-glucanotransferase: malQ.
Maltose <=> alpha-Maltose 1-phosphate. ATP + Maltose <=> ADP + alpha-Maltose 1-phosphate (R09945, EC 2.7.1.175). Catalysed by maltokinase: CP982_28950.
S-Adenosyl-L-homocysteine <=> S-Inosyl-L-homocysteine. S-Adenosyl-L-homocysteine + H2O <=> S-Inosyl-L-homocysteine + Ammonia (R00193, EC 3.5.4.28). Catalysed by 5-methylthioadenosine/S-adenosylhomocysteine deaminase: CP982_09695, CP982_11620.
4a-Hydroxytetrahydrobiopterin <=> Dihydrobiopterin. 4a-Hydroxytetrahydrobiopterin <=> Dihydrobiopterin + H2O (R04734, EC 4.2.1.96). Catalysed by 4a-hydroxytetrahydrobiopterin dehydratase: CP982_33335, CP982_41205.
Tetrahydrobiopterin <=> 7,8-Dihydrobiopterin. Tetrahydrobiopterin + NADP+ <=> 7,8-Dihydrobiopterin + NADPH + H+ (R11765, EC 1.5.1.3). Catalysed by dihydrofolate reductase: CP982_05270.
Naringenin <=> Naringenin 7-O-beta-D-glucoside. Naringenin 7-O-beta-D-glucoside + H2O <=> Naringenin + beta-D-Glucose (R13081, EC 3.2.1.21). Catalysed by beta-glucosidase: bglX; beta-glucosidase: CP982_15320, CP982_16620.
Tyramine <=> 4-Hydroxyphenylacetaldehyde. Tyramine + H2O + Oxygen <=> 4-Hydroxyphenylacetaldehyde + Ammonia + Hydrogen peroxide (R02382, EC 1.4.3.21). Catalysed by primary-amine oxidase: CP982_32015.
L-2,4-Diaminobutanoate <=> 1,3-Diaminopropane. L-2,4-Diaminobutanoate <=> 1,3-Diaminopropane + CO2 (R07650, EC 4.1.1.86). Catalysed by L-2,4-diaminobutyrate decarboxylase: CP982_11835, CP982_16535.
1,3-Diaminopropane <=> 3-Aminopropanal. 1,3-Diaminopropane + Oxygen + H2O <=> 3-Aminopropanal + Ammonia + Hydrogen peroxide (R03139, EC 1.4.3.21). Catalysed by primary-amine oxidase: CP982_32015.
Ectoine <=> 5-Hydroxyectoine. Ectoine + 2-Oxoglutarate + Oxygen <=> 5-Hydroxyectoine + Succinate + CO2 (R08050, EC 1.14.11.55). Catalysed by ectoine hydroxylase: thpD (CP982_11010).
(S)-4-Hydroxymandelonitrile <=> Dhurrin. Dhurrin + H2O <=> (S)-4-Hydroxymandelonitrile + beta-D-Glucose (R10035, EC 3.2.1.21). Catalysed by beta-glucosidase: bglX; beta-glucosidase: CP982_15320, CP982_16620.
Galactosylceramide <=> GM4. Galactosylceramide + N-Acetylneuraminate <=> GM4 + H2O (R04018, EC 3.2.1.18). Catalysed by sialidase-1: CP982_13210, CP982_33450.
Reduced FMN <=> Prenylated FMNH2. Dimethylallyl phosphate + Reduced FMN <=> Prenylated FMNH2 + Orthophosphate (R11225, EC 2.5.1.129). Catalysed by flavin prenyltransferase: CP982_24290.
S-(Hydroxymethyl)glutathione <=> S-Formylglutathione. S-(Hydroxymethyl)glutathione + NAD+ <=> S-Formylglutathione + NADH + H+ (R06983, EC 1.1.1.284). Catalysed by S-(hydroxymethyl)glutathione dehydrogenase / alcohol dehydrogenase: CP982_09990, CP982_13510.
(GalNAc)2 (GlcA)1 (S)2 <=> DWA-2. G12336 + H2O <=> DWA-2 + N-Acetylgalactosamine 4-sulfate (R07825, EC 3.2.1.35). Catalysed by hyaluronoglucosaminidase: CP982_16105.
D-Galacturonate <=> D-Galactaro-1,5-lactone. D-Galacturonate + NAD+ <=> D-Galactaro-1,5-lactone + NADH + H+ (R10841, EC 1.1.1.203). Catalysed by uronate dehydrogenase: CP982_11120.
Sarcosine <=> Betaine. 2 S-Adenosyl-L-methionine + Sarcosine <=> 2 S-Adenosyl-L-homocysteine + Betaine (R10061, EC 2.1.1.157). Catalysed by sarcosine/dimethylglycine N-methyltransferase: CP982_35650.
Dopamine <=> 3,4-Dihydroxyphenylacetaldehyde. Dopamine + H2O + Oxygen <=> 3,4-Dihydroxyphenylacetaldehyde + Ammonia + Hydrogen peroxide (R04300, EC 1.4.3.21). Catalysed by primary-amine oxidase: CP982_32015.
5-Oxoproline <=> L-Glutamate. ATP + 5-Oxoproline + 2 H2O <=> ADP + Orthophosphate + L-Glutamate (R00251, EC 3.5.2.9). Catalysed by 5-oxoprolinase (ATP-hydrolysing): CP982_08250; 5-oxoprolinase (ATP-hydrolysing) subunit A: CP982_08340.
Streptomycin 6-phosphate <=> Streptomycin. Streptomycin 6-phosphate + H2O <=> Streptomycin + Orthophosphate (R02228, EC 3.1.3.39). Catalysed by streptomycin-6-phosphatase: CP982_40795.
Propanoate <=> Propanoyl-CoA. ATP + Propanoate + CoA <=> ADP + Orthophosphate + Propanoyl-CoA (R00920, EC 6.2.1.13). Catalysed by acetate---CoA ligase (ADP-forming): CP982_19355.
Propanoate <=> Propanoyl-CoA. ATP + Propanoate + CoA <=> AMP + Diphosphate + Propanoyl-CoA (R00925, EC 6.2.1.1). Catalysed by acetyl-CoA synthetase: acs, CP982_32460.
Propanoate <=> Propanoyl phosphate. ATP + Propanoate <=> ADP + Propanoyl phosphate (R01353, EC 2.7.2.1). Catalysed by acetate kinase: CP982_28800.
D-Tagatose 6-phosphate <=> D-Tagatose 1,6-bisphosphate. D-Tagatose 6-phosphate + ATP <=> D-Tagatose 1,6-bisphosphate + ADP (R03236, EC 2.7.1.11). Catalysed by ATP-dependent phosphofructokinase / diphosphate-dependent phosphofructokinase: CP982_06510, CP982_12430, CP982_28810.
myo-Inositol 4-phosphate <=> myo-Inositol. myo-Inositol 4-phosphate + H2O <=> myo-Inositol + Orthophosphate (R01186, EC 3.1.3.25). Catalysed by myo-inositol-1(or 4)-monophosphatase: CP982_31000, CP982_36665.
Glycerone <=> Glycerone phosphate. Phosphoenolpyruvate + Glycerone <=> Pyruvate + Glycerone phosphate (R01012, EC 2.7.1.121). Catalysed by phosphoenolpyruvate---glycerone phosphotransferase subunit DhaK: dhaK (CP982_38345); phosphoenolpyruvate---glycerone phosphotransferase subunit DhaL: dhaL (CP982_38340); phosphoenolpyruvate---glycerone phosphotransferase subunit DhaM: CP982_38335.
Agmatine <=> N-Carbamoylputrescine. Agmatine + H2O <=> N-Carbamoylputrescine + Ammonia (R01416, EC 3.5.3.12). Catalysed by agmatine deiminase: CP982_02320, CP982_29530.
N-Carbamoylputrescine <=> Putrescine. N-Carbamoylputrescine + H2O <=> Putrescine + CO2 + Ammonia (R01152, EC 3.5.1.53). Catalysed by N-carbamoylputrescine amidase: CP982_23465.
4-Aminobutyraldehyde <=> 4-Aminobutanoate. 4-Aminobutyraldehyde + NADP+ + H2O <=> 4-Aminobutanoate + NADPH + H+ (R01986, EC 1.2.1.3). Catalysed by aldehyde dehydrogenase (NAD+): CP982_09995, CP982_13620, CP982_23540, CP982_26390, CP982_38230.
4-Aminobutyraldehyde <=> 4-Aminobutanoate. 4-Aminobutyraldehyde + NAD+ + H2O <=> 4-Aminobutanoate + NADH + H+ (R02549, EC 1.2.1.3). Catalysed by aldehyde dehydrogenase (NAD+): CP982_09995, CP982_13620, CP982_23540, CP982_26390, CP982_38230.
N-Methylputrescine <=> 1-Methylpyrrolinium. N-Methylputrescine + Oxygen + H+ <=> 1-Methylpyrrolinium + Hydrogen peroxide + Ammonia (R04027, EC 1.4.3.21). Catalysed by primary-amine oxidase: CP982_32015.
Putrescine <=> 4-Aminobutyraldehyde. Putrescine + 2-Oxoglutarate <=> 4-Aminobutyraldehyde + L-Glutamate (R01155, EC 2.6.1.82). Catalysed by putrescine aminotransferase: CP982_02930.
3,4-Dihydroxymandelaldehyde <=> 3,4-Dihydroxyphenylethyleneglycol. 3,4-Dihydroxyphenylethyleneglycol + NAD+ <=> 3,4-Dihydroxymandelaldehyde + NADH + H+ (R04880, EC 1.1.1.1). Catalysed by S-(hydroxymethyl)glutathione dehydrogenase / alcohol dehydrogenase: CP982_09990, CP982_13510; acetaldehyde dehydrogenase / alcohol dehydrogenase: CP982_40190.
Creatinine <=> N-Methylhydantoin. Creatinine + H2O <=> N-Methylhydantoin + Ammonia (R02922, EC 3.5.4.21). Catalysed by cytosine/creatinine deaminase: CP982_25055; cytosine/creatinine deaminase: CP982_03315.
L-Glutamate 5-semialdehyde <=> L-Glutamate. L-Glutamate 5-semialdehyde + NAD+ + H2O <=> L-Glutamate + NADH + H+ (R00245, EC 1.2.1.88). Catalysed by 1-pyrroline-5-carboxylate dehydrogenase: pruA.
Lactose <=> alpha-D-Glucose + D-Galactose. Lactose + H2O <=> alpha-D-Glucose + D-Galactose (R01678, EC 3.2.1.23). Catalysed by beta-galactosidase: CP982_32180.
Raffinose <=> Sucrose. Raffinose + H2O <=> D-Galactose + Sucrose (R01103, EC 3.2.1.22). Catalysed by alpha-galactosidase: CP982_34240, CP982_37845.
Melibiose <=> D-Glucose. Melibiose + H2O <=> D-Galactose + D-Glucose (R01101, EC 3.2.1.22). Catalysed by alpha-galactosidase: CP982_34240, CP982_37845.
D-Gal alpha 1->6D-Gal alpha 1->6D-Glucose <=> D-Galactose. D-Gal alpha 1->6D-Gal alpha 1->6D-Glucose + H2O <=> D-Galactose + Melibiose (R05549, EC 3.2.1.22). Catalysed by alpha-galactosidase: CP982_34240, CP982_37845.
Raffinose <=> Stachyose. Stachyose + H2O <=> Raffinose + D-Galactose (R03634, EC 3.2.1.22). Catalysed by alpha-galactosidase: CP982_34240, CP982_37845.
sn-Glycerol 3-phosphate <=> Glycerol. sn-Glycerol 3-phosphate + H2O <=> Glycerol + Orthophosphate (R00841, EC 3.1.3.21). Catalysed by glycerol-1-phosphatase: CP982_10565.
sn-Glycerol 3-phosphate <=> Glycerone phosphate. sn-Glycerol 3-phosphate + NAD+ <=> Glycerone phosphate + NADH + H+ (R00842, EC 1.1.1.94). Catalysed by glycerol-3-phosphate dehydrogenase (NAD(P)+): CP982_29715.
sn-Glycerol 3-phosphate <=> Glycerone phosphate. sn-Glycerol 3-phosphate + NADP+ <=> Glycerone phosphate + NADPH + H+ (R00844, EC 1.1.1.94). Catalysed by glycerol-3-phosphate dehydrogenase (NAD(P)+): CP982_29715.
sn-Glycerol 3-phosphate <=> Glycerol. ATP + Glycerol <=> ADP + sn-Glycerol 3-phosphate (R00847, EC 2.7.1.30). Catalysed by glycerol kinase: glpK (CP982_08240), glpK (CP982_09655).
sn-Glycerol 3-phosphate <=> Glycerone phosphate. sn-Glycerol 3-phosphate + FAD <=> Glycerone phosphate + FADH2 (R00848, EC 1.1.5.3). Catalysed by glycerol-3-phosphate dehydrogenase: CP982_09660, CP982_25545, CP982_34655.
1,2-Diacyl-sn-glycerol <=> Phosphatidate. ATP + 1,2-Diacyl-sn-glycerol <=> ADP + Phosphatidate (R02240, EC 2.7.1.107). Catalysed by diacylglycerol kinase (ATP): CP982_09500.
1,2-Diacyl-sn-glycerol <=> 3-D-Glucosyl-1,2-diacylglycerol. UDP-glucose + 1,2-Diacyl-sn-glycerol <=> UDP + 3-D-Glucosyl-1,2-diacylglycerol (R02689, EC 2.4.1.336). Catalysed by 1,2-diacylglycerol 3-beta-glucosyltransferase: CP982_15805.
N-Acetyl-D-glucosamine 6-phosphate <=> D-Glucosamine 6-phosphate. N-Acetyl-D-glucosamine 6-phosphate + H2O <=> D-Glucosamine 6-phosphate + Acetate (R02059, EC 3.5.1.25). Catalysed by N-acetylglucosamine-6-phosphate deacetylase: nagA (CP982_19910).
N-Acetyl-D-glucosamine 6-phosphate <=> N-Acetylmuramic acid 6-phosphate. (R)-Lactate + N-Acetyl-D-glucosamine 6-phosphate <=> N-Acetylmuramic acid 6-phosphate + H2O (R08555, EC 4.2.1.126). Catalysed by N-acetylmuramic acid 6-phosphate etherase: murQ (CP982_19810).
cis-4-Hydroxy-D-proline <=> 1-Pyrroline-4-hydroxy-2-carboxylate. cis-4-Hydroxy-D-proline + Oxygen <=> 1-Pyrroline-4-hydroxy-2-carboxylate + Hydrogen peroxide (R04221, EC 1.4.3.3). Catalysed by D-amino-acid oxidase: CP982_34075.
3-(Methylthio)propanoate <=> 1,2-Dihydroxy-5-(methylthio)pent-1-en-3-one. 1,2-Dihydroxy-5-(methylthio)pent-1-en-3-one + Oxygen <=> 3-(Methylthio)propanoate + Formate + CO (R07363, EC 1.13.11.53). Catalysed by 1,2-dihydroxy-3-keto-5-methylthiopentene dioxygenase: CP982_09670.
Phytic acid <=> D-myo-Inositol 1,2,4,5,6-pentakisphosphate. Phytic acid + H2O <=> D-myo-Inositol 1,2,4,5,6-pentakisphosphate + Orthophosphate (R03371, EC 3.1.3.8). Catalysed by 3-phytase: CP982_37550.
Lactosylceramide <=> Globotriaosylceramide. H2O + Globotriaosylceramide <=> D-Galactose + Lactosylceramide (R05961, EC 3.2.1.22). Catalysed by alpha-galactosidase: CP982_34240, CP982_37845.
Globotriaosylceramide <=> Globoside. H2O + Globoside <=> N-Acetyl-D-galactosamine + Globotriaosylceramide (R05963, EC 3.2.1.52). Catalysed by hexosaminidase: CP982_16550, CP982_17450, CP982_26180.
GM3 <=> GM2. GM2 + H2O <=> GM3 + N-Acetyl-D-galactosamine (R06004, EC 3.2.1.52). Catalysed by hexosaminidase: CP982_16550, CP982_17450, CP982_26180.
CDP-diacylglycerol <=> Phosphatidylglycerophosphate. CDP-diacylglycerol + sn-Glycerol 3-phosphate <=> CMP + Phosphatidylglycerophosphate (R01801, EC 2.7.8.5). Catalysed by CDP-diacylglycerol---glycerol-3-phosphate 3-phosphatidyltransferase: pgsA (CP982_30455).
CDP-diacylglycerol + Phosphatidylglycerol <=> Cardiolipin. Phosphatidylglycerol + CDP-diacylglycerol <=> Cardiolipin + CMP (R02030, EC 2.7.8.41). Catalysed by cardiolipin synthase (CMP-forming): CP982_08165, CP982_23120.
D-Glucose 6-phosphate <=> D-Glucose. ATP + D-Glucose <=> ADP + D-Glucose 6-phosphate (R00299, EC 2.7.1.2). Catalysed by glucokinase: CP982_12465, CP982_19905, CP982_32790, CP982_37840, CP982_38330.
D-Glucose 6-phosphate <=> D-Fructose 6-phosphate (R00771, EC 5.3.1.9). Catalysed by glucose-6-phosphate isomerase: CP982_11360, CP982_38650.
D-Glucose 6-phosphate <=> 1D-myo-Inositol 3-phosphate (R07324, EC 5.5.1.4). Catalysed by myo-inositol-1-phosphate synthase: CP982_21525, CP982_33535.
D-Ornithine <=> 5-Amino-2-oxopentanoic acid. D-Ornithine + H2O + Oxygen <=> 5-Amino-2-oxopentanoic acid + Ammonia + Hydrogen peroxide (R02457, EC 1.4.3.3). Catalysed by D-amino-acid oxidase: CP982_34075.
D-Ornithine <=> D-Arginine. D-Arginine + H2O <=> D-Ornithine + Urea (R02458, EC 3.5.3.10). Catalysed by guanidinobutyrase / D-arginase: speB (CP982_16470).
Lactosylceramide <=> Glucosylceramide. Lactosylceramide + H2O <=> Glucosylceramide + D-Galactose (R03355, EC 3.2.1.23). Catalysed by beta-galactosidase: CP982_32180.
Lactosylceramide sulfate <=> Gangliotriaosylceramide-II3 sulfate. Gangliotriaosylceramide-II3 sulfate + H2O <=> Lactosylceramide sulfate + N-Acetyl-D-galactosamine (R12963, EC 3.2.1.52). Catalysed by hexosaminidase: CP982_16550, CP982_17450, CP982_26180.
Glutathione <=> Cys-Gly. Glutathione + H2O <=> Cys-Gly + L-Glutamate (R00494, EC 3.4.19.13). Catalysed by gamma-glutamyltranspeptidase / glutathione hydrolase: ggt (CP982_32870), CP982_32935.
Cys-Gly <=> Glycine + L-Cysteine. Cys-Gly + H2O <=> L-Cysteine + Glycine (R00899, EC 3.4.11.1, 3.4.11.2). Catalysed by leucyl aminopeptidase: CP982_12725; aminopeptidase N: pepN (CP982_11845), pepN (CP982_15935), pepN (CP982_16065).
Glutathione <=> (5-L-Glutamyl)-L-amino acid. Glutathione + L-Amino acid <=> Cys-Gly + (5-L-Glutamyl)-L-amino acid (R01262, EC 2.3.2.2). Catalysed by gamma-glutamyltranspeptidase / glutathione hydrolase: ggt, CP982_32935.
R-S-Glutathione <=> R-S-Cysteinylglycine. R-S-Glutathione + H2O <=> R-S-Cysteinylglycine + L-Glutamate (R03916, EC 2.3.2.2). Catalysed by gamma-glutamyltranspeptidase / glutathione hydrolase: ggt, CP982_32935.
R-S-Cysteinylglycine <=> S-Substituted L-cysteine. R-S-Cysteinylglycine + H2O <=> S-Substituted L-cysteine + Glycine (R04951, EC 3.4.11.1, 3.4.11.2). Catalysed by leucyl aminopeptidase: CP982_12725; aminopeptidase N: pepN.
Glutathione disulfide <=> Glutathione. Hydrogen peroxide + 2 Glutathione <=> Glutathione disulfide + 2 H2O (R00274, EC 1.11.1.9). Catalysed by glutathione peroxidase: CP982_39670.
L-Fuculose 1-phosphate <=> Glycerone phosphate. L-Fuculose 1-phosphate <=> Glycerone phosphate + (S)-Lactaldehyde (R02262, EC 4.1.2.17). Catalysed by L-fuculose-phosphate aldolase: CP982_10925, CP982_35850.
L-Fucose <=> L-Fucono-1,5-lactone. L-Fucose + NAD+ <=> L-Fucono-1,5-lactone + NADH + H+ (R08926, EC 1.1.1.122). Catalysed by D-threo-aldose 1-dehydrogenase: CP982_35505.
L-Fucono-1,5-lactone <=> L-Fuconate. L-Fucono-1,5-lactone + H2O <=> L-Fuconate (R10689, EC 3.1.1.120). Catalysed by L-fucono-1,5-lactonase: CP982_35515.
Nitroalkane <=> Nitrite. Ethylnitronate + Oxygen + Reduced FMN <=> Acetaldehyde + Nitrite + FMN + H2O (R00025, EC 1.13.12.16). Catalysed by nitronate monooxygenase: CP982_15425.
Peptide <=> L-Proline. Peptide + H2O <=> L-Proline + Peptide (R00135, EC 3.4.11.5). Catalysed by proline iminopeptidase: pip (CP982_03365).
(R)-Malate <=> Pyruvate. (R)-Malate + NAD+ <=> Pyruvate + CO2 + NADH + H+ (R00215, EC 1.1.1.83). Catalysed by tartrate dehydrogenase/decarboxylase / D-malate dehydrogenase: CP982_03450.
4-Hydroxy-2-oxoglutarate <=> Glyoxylate. 4-Hydroxy-2-oxoglutarate <=> Pyruvate + Glyoxylate (R00470, EC 4.1.3.42). Catalysed by 2-dehydro-3-deoxyphosphogluconate aldolase / (4S)-4-hydroxy-2-oxoglutarate aldolase: eda, CP982_13820.
L-Asparagine <=> L-Aspartate. L-Asparagine + H2O <=> L-Aspartate + Ammonia (R00485, EC 3.5.1.1). Catalysed by L-asparaginase: CP982_12895, CP982_39870; L-asparaginase / beta-aspartyl-peptidase: CP982_06480.
L-Asparagine <=> L-Aspartate. ATP + L-Aspartate + L-Glutamine + H2O <=> AMP + Diphosphate + L-Asparagine + L-Glutamate (R00578, EC 6.3.5.4). Catalysed by asparagine synthase (glutamine-hydrolysing): CP982_01080, asnB (CP982_01480), asnB (CP982_03095), asnB (CP982_06430), CP982_28870.
ITP <=> IMP. ITP + H2O <=> IMP + Diphosphate (R00720, EC 3.6.1.66). Catalysed by XTP/dITP diphosphohydrolase: rdgB.
ITP <=> IDP. ATP + IDP <=> ADP + ITP (R00722, EC 2.7.4.6). Catalysed by nucleoside-diphosphate kinase: CP982_15760.
Ethanol <=> Acetaldehyde. Ethanol + NADP+ <=> Acetaldehyde + NADPH + H+ (R00746, EC 1.1.1.2). Catalysed by alcohol dehydrogenase (NADP+): CP982_26545.
Ethanol <=> Acetaldehyde. Ethanol + NAD+ <=> Acetaldehyde + NADH + H+ (R00754, EC 1.1.1.1). Catalysed by S-(hydroxymethyl)glutathione dehydrogenase / alcohol dehydrogenase: CP982_09990, CP982_13510; acetaldehyde dehydrogenase / alcohol dehydrogenase: CP982_40190.
D-Sorbitol <=> D-Fructose. D-Sorbitol + NAD+ <=> D-Fructose + NADH + H+ (R00875, EC 1.1.1.14). Catalysed by L-iditol 2-dehydrogenase: CP982_33625.
Dolichyl phosphate D-mannose <=> GDP-mannose + Dolichyl phosphate. GDP-mannose + Dolichyl phosphate <=> GDP + Dolichyl phosphate D-mannose (R01009, EC 2.4.1.83). Catalysed by dolichol-phosphate mannosyltransferase: CP982_08415, CP982_17770, CP982_34920.
D-Ribose <=> D-Ribose 5-phosphate. ATP + D-Ribose <=> ADP + D-Ribose 5-phosphate (R01051, EC 2.7.1.15). Catalysed by ribokinase: rbsK (CP982_11970), CP982_16360.
Butanal <=> Butanoyl-CoA. Butanal + CoA + NAD+ <=> Butanoyl-CoA + NADH + H+ (R01172, EC 1.2.1.10). Catalysed by acetaldehyde dehydrogenase / alcohol dehydrogenase: CP982_40190.
Acyl-[acyl-carrier protein] <=> trans-2,3-Dehydroacyl-[acyl-carrier protein]. Acyl-[acyl-carrier protein] + NADP+ <=> trans-2,3-Dehydroacyl-[acyl-carrier protein] + NADPH + H+ (R01404, EC 1.3.1.104). Catalysed by enoyl-[acyl-carrier protein] reductase III: CP982_05330.
5-Methylcytosine <=> Thymine. 5-Methylcytosine + H2O <=> Thymine + Ammonia (R01411, EC 3.5.4.1). Catalysed by cytosine/creatinine deaminase: CP982_25055; cytosine/creatinine deaminase: CP982_03315.
D-Xylose <=> D-Xylulose (R01432, EC 5.3.1.5). Catalysed by xylose isomerase: xylA.
Cob(I)alamin <=> Cobamide coenzyme. ATP + Cob(I)alamin <=> Triphosphate + Cobamide coenzyme (R01492, EC 2.5.1.17). Catalysed by cob(I)alamin adenosyltransferase: CP982_28540; cob(I)alamin adenosyltransferase: cobO.
Deoxycytidine <=> dCMP. dCMP + H2O <=> Deoxycytidine + Orthophosphate (R01664, EC 3.1.3.5). Catalysed by 5'-nucleotidase: CP982_20395; 5'-nucleotidase: CP982_16895.
Pyridoxal <=> Pyridoxine. Pyridoxine + NADP+ <=> Pyridoxal + NADPH + H+ (R01708, EC 1.1.1.65). Catalysed by pyridoxine 4-dehydrogenase: CP982_32610, CP982_39835.
Pyridoxal <=> Pyridoxamine. Pyridoxamine + H2O + Oxygen <=> Pyridoxal + Ammonia + Hydrogen peroxide (R01710, EC 1.4.3.5). Catalysed by pyridoxamine 5'-phosphate oxidase: CP982_19335, pdxH.
Pyridoxal <=> Pyridoxine. Pyridoxine + Oxygen <=> Pyridoxal + Hydrogen peroxide (R01711, EC 1.4.3.5). Catalysed by pyridoxamine 5'-phosphate oxidase: CP982_19335, pdxH.
(R)-S-Lactoylglutathione <=> (R)-Lactate. (R)-S-Lactoylglutathione + H2O <=> Glutathione + (R)-Lactate (R01736, EC 3.1.2.6). Catalysed by hydroxyacylglutathione hydrolase: CP982_08865.
O-Acetyl-L-homoserine <=> L-Homocysteine. O-Acetyl-L-homoserine + Thiosulfate + Thioredoxin + H+ <=> L-Homocysteine + Sulfite + Thioredoxin disulfide + Acetate (R02026). Catalysed by cystathionine gamma-synthase: CP982_26570.
Imidazole-4-acetaldehyde <=> Imidazole-4-acetate. Imidazole-4-acetaldehyde + NAD+ + H2O <=> Imidazole-4-acetate + NADH + H+ (R04065, EC 1.2.1.3). Catalysed by aldehyde dehydrogenase (NAD+): CP982_09995, CP982_13620, CP982_23540, CP982_26390, CP982_38230.
Mannitol <=> D-Mannitol 1-phosphate. D-Mannitol 1-phosphate + H2O <=> Mannitol + Orthophosphate (R02167, EC 3.1.3.22). Catalysed by mannitol-1-/sugar-/sorbitol-6-phosphatase: CP982_00515, CP982_09140, CP982_13720.
Nicotinamide-beta-riboside <=> Nicotinamide. Nicotinamide-beta-riboside + Orthophosphate <=> Nicotinamide + alpha-D-Ribose 1-phosphate (R02294, EC 2.4.2.1). Catalysed by purine-nucleoside phosphorylase: CP982_26420.
Nicotinamide-beta-riboside <=> Nicotinamide D-ribonucleotide. Nicotinamide D-ribonucleotide + H2O <=> Nicotinamide-beta-riboside + Orthophosphate (R02323, EC 3.1.3.5). Catalysed by 5'-nucleotidase: CP982_20395; 5'-nucleotidase: CP982_16895.
Nicotinamide D-ribonucleotide <=> NAD+. NAD+ + H2O <=> AMP + Nicotinamide D-ribonucleotide (R00103, EC 3.6.1.22). Catalysed by NAD+ diphosphatase: CP982_27515.
Nicotinamide D-ribonucleotide <=> NAD+. ATP + Nicotinamide D-ribonucleotide <=> Diphosphate + NAD+ (R00137, EC 2.7.7.18). Catalysed by nicotinate-nucleotide adenylyltransferase: CP982_15585.
Nicotinamide D-ribonucleotide <=> Nicotinate D-ribonucleotide. Nicotinamide D-ribonucleotide + H2O <=> Nicotinate D-ribonucleotide + Ammonia (R02322, EC 3.5.1.42). Catalysed by nicotinamide-nucleotide amidase: CP982_30460.
Deoxycytidine <=> Deoxyuridine. Deoxycytidine + H2O <=> Deoxyuridine + Ammonia (R02485, EC 3.5.4.5). Catalysed by cytidine deaminase: CP982_26295, CP982_38800.
Deoxyuridine <=> dUMP. ATP + Deoxyuridine <=> ADP + dUMP (R02099, EC 2.7.1.21). Catalysed by thymidine kinase: CP982_30960.
Deoxyuridine <=> dUMP. dUMP + H2O <=> Deoxyuridine + Orthophosphate (R02102, EC 3.1.3.5). Catalysed by 5'-nucleotidase: CP982_20395; 5'-nucleotidase: CP982_16895.
